Nicotinate and nicotinamide metabolism in Gardnerella pickettii 00703Bmash
Subsystem of 698958.3 (emmamglass/Gardnerella_Pangenome), a genome-scale metabolic model of Gardnerella pickettii 00703Bmash. It holds 11 reactions and 14 genes.
The model file names no subsystems; reactions are grouped by the subsystem or pathway that their identifiers have in BiGG, VMH, KEGG or MetaCyc, so a group may be only a fragment of its pathway.
Identifiers like gvg:HMPREF0421_20862 are KEGG genes, often of other species, which seem to stand in for this genome's matching genes.

1. Atp:Nicotinamide-Nucleotide Adenylyltransferase, Nucleus (rxn35311_c), EC 2.7.7.1, 2.7.7.18
   Nicotinamide ribonucleotide + ATP ⇌ NAD + PPi  (cytosol)
   Genes: gvg:HMPREF0421_20862 or mul:MUL_3692

2. 2,6-dihydroxypseudooxynicotinehydrolase (rxn07346_c), EC 3.7.1.-, 3.7.1.19
   2,6-Dihydroxypseudooxynicotine + H2O ⇌ 4-Methylaminobutyrate + 2,6-Dihydroxypyridine + H+  (cytosol)
   Genes: nca:Noca_0613

3. Rxnbwi-19.X (rxn38696_c), EC 2.7.1.23
   ATP + NAD ⇌ NADP + ADP + H+  (cytosol)
   Genes: gvg:HMPREF0421_20594

4. Nicotinamide-D-ribonucleotide amidohydrolase (rxn01669_c), EC 3.5.1.42
   H2O + Nicotinamide ribonucleotide ⇌ NH3 + Nicotinate ribonucleotide  (cytosol)
   Genes: gvg:HMPREF0421_20869

5. Atp:Nicotinamide-Nucleotide Adenylyltransferase, Nucleus (rxn35310_c), EC 2.7.7.1, 2.7.7.18
   Nicotinate ribonucleotide + ATP → Deamido-NAD + PPi  (cytosol)
   Genes: gvg:HMPREF0421_20862 or mul:MUL_3692

6. Nad(+) Synthase (Glutamine-Hydrolysing) (rxn33083_c), EC 6.3.5.1
   H2O + ATP + L-Glutamine + Deamido-NAD → NAD + PPi + AMP + L-Glutamate + 2 H+  (cytosol)
   Genes: gvh:HMPREF9231_0920

7. Nicotinate Phosphoribosyltransferase (rxn31946_c), EC 2.4.2.11
   PPi + Nicotinate ribonucleotide ⇌ Niacin + PRPP  (cytosol)
   Genes: gvh:HMPREF9231_0401 or aaxa:NCTC10138_01451

8. Nicotinamidase (rxn38280_c), EC 3.5.1.19, 3.5.1.4
   H2O + Nicotinamide ⇌ NH3 + Niacin  (cytosol)
   Genes: tep:TepRe1_1603

9. Nicotinate D-ribonucleotide phosphohydrolase (rxn02400_c), EC 3.1.3.5
   H2O + Nicotinate ribonucleotide → Nicotinate D-ribonucleoside + Phosphate  (cytosol)
   Genes: bih:BIP78_1623

10. Nicotinamide ribonucleotide phosphohydrolase (rxn30860_c), EC 3.1.3.5
   H2O + Nicotinamide ribonucleotide ⇌ Phosphate + N-Ribosylnicotinamide  (cytosol)
   Genes: bih:BIP78_1623

11. N-ribosylnicotinamide ribohydrolase (rxn15165_c), EC 3.2.2.-, 3.2.2.1
   N-Ribosylnicotinamide + H2O → Nicotinamide + beta-D-Ribofuranose + H+  (cytosol)
   Genes: gvh:HMPREF9231_1032 or gva:HMPREF0424_0577 or gvg:HMPREF0421_21146 or gva:HMPREF0424_1044